Cardiolipin Biosynthesis CL(a-13:0/i-15:0/a-13:0/i-21:0) (SMP0046255, PW047161)

Organism: Homo sapiens
Category: Disease

Description:
Cardiolipin (CL) is an important component of the inner mitochondrial membrane where it constitutes about 20% of the total lipid composition. It is essential for the optimal function of numerous enzymes that are involved in mitochondrial energy metabolism. (Wikipedia) Cardiolipin biosynthesis occurs mainly in the mitochondria, but there also exists an alternative synthesis route for CDP-diacylglycerol that takes place in the endoplasmic reticulum. This second route may supplement this pathway. All membrane-localized enzymes are coloured dark green in the image. First, dihydroxyacetone phosphate (or glycerone phosphate) from glycolysis is used by the cytosolic enzyme glycerol-3-phosphate dehydrogenase [NAD(+)] to synthesize sn-glycerol 3-phosphate. Second, the mitochondrial outer membrane enzyme glycerol-3-phosphate acyltransferase esterifies an acyl-group to the sn-1 position of sn-glycerol 3-phosphate to form 1-acyl-sn-glycerol 3-phosphate (lysophosphatidic acid or LPA). Third, the enzyme 1-acyl-sn-glycerol-3-phosphate acyltransferase converts LPA into phosphatidic acid (PA or 1,2-diacyl-sn-glycerol 3-phosphate) by esterifying an acyl-group to the sn-2 position of the glycerol backbone. PA is then transferred to the inner mitochondrial membrane to continue cardiolipin synthesis. Fourth, magnesium-dependent phosphatidate cytidylyltransferase catalyzes the conversion of PA into CDP-diacylglycerol. Fifth, CDP-diacylglycerol--glycerol-3-phosphate 3-phosphatidyltransferase synthesizes phosphatidylglycerophosphate (PGP). Sixth, phosphatidylglycerophosphatase and protein-tyrosine phosphatase dephosphorylates PGP to form phosphatidylglycerol (PG). Last, cardiolipin synthase catalyzes the synthesis of cardiolipin by transferring a phosphatidyl group from a second CDP-diacylglycerol to PG. It requires a divalent metal cation cofactor. Newly synthesized cardiolipins undergo remodeling, a process carried out by the enzyme tafazzin. A mutated tafazzin gene disrupts this post-synthetic remodeling and causes Barth syndrome (BTHS), an X-linked human disease (PMID: 16973164). BTHS patients seem to lack acyl specificity and consequently, many potential cardiolipin species can exist (PMID: 16226238).

Reactions and transport:
1. NADH + Dihydroxyacetone phosphate + Hydrogen Ion => NAD + Glycerol 3-phosphate; catalysed by Glycerol-3-phosphate dehydrogenase [NAD(+)], cytoplasmic (GPD1)
2. Anteisotridecanoyl-CoA + Glycerol 3-phosphate => Coenzyme A + LPA(a-13:0/0:0); catalysed by Glycerol-3-phosphate acyltransferase 1, mitochondrial (GPAM)
3. Isopentadecanoyl-CoA + LPA(a-13:0/0:0) => Coenzyme A + PA(a-13:0/i-15:0); catalysed by 1-acyl-sn-glycerol-3-phosphate acyltransferase epsilon (AGPAT5)
4. Cytidine triphosphate + PA(a-13:0/i-15:0) => CDP-DG(a-13:0/i-15:0) + Pyrophosphate; catalysed by Phosphatidate cytidylyltransferase 2 (CDS2); EC 2.7.7.41
5. CDP-DG(a-13:0/i-15:0) + Glycerol 3-phosphate => Cytidine monophosphate + PGP(a-13:0/i-15:0); catalysed by CDP-diacylglycerol--glycerol-3-phosphate 3-phosphatidyltransferase, mitochondrial (PGS1); EC 2.7.8.5
6. Water + PGP(a-13:0/i-15:0) => PG(a-13:0/i-15:0) + Phosphate; catalysed by Phosphatidylglycerophosphatase and protein-tyrosine phosphatase 1 (PTPMT1)
7. CDP-DG(a-13:0/i-21:0) + PG(a-13:0/i-15:0) => Cytidine monophosphate + CL(a-13:0/i-15:0/a-13:0/i-21:0); catalysed by Cardiolipin synthase (CRLS1)

Linked pathways:
Glycolysis via Dihydroxyacetone phosphate

Proteins:
Phosphatidate cytidylyltransferase 2 (CDS2, O95674); Cardiolipin synthase (CRLS1, Q9UJA2); CDP-diacylglycerol--glycerol-3-phosphate 3-phosphatidyltransferase, mitochondrial (PGS1, Q32NB8); Glycerol-3-phosphate acyltransferase 1, mitochondrial (GPAM, Q9HCL2); Glycerol-3-phosphate dehydrogenase [NAD(+)], cytoplasmic (GPD1, P21695); Phosphatidylglycerophosphatase and protein-tyrosine phosphatase 1 (PTPMT1, Q8WUK0); 1-acyl-sn-glycerol-3-phosphate acyltransferase epsilon (AGPAT5, Q9NUQ2)

Metabolites:
Anteisotridecanoyl-CoA; CDP-DG(a-13:0/i-15:0); CDP-DG(a-13:0/i-21:0); CL(a-13:0/i-15:0/a-13:0/i-21:0); Coenzyme A; Cytidine monophosphate; Cytidine triphosphate; Dihydroxyacetone phosphate; Glycerol 3-phosphate; Hydrogen Ion; Isopentadecanoyl-CoA; LPA(a-13:0/0:0); NAD; NADH; PA(a-13:0/i-15:0); PG(a-13:0/i-15:0); PGP(a-13:0/i-15:0); Phosphate; Pyrophosphate; Water

References:
PMID 16678169, PMID 21173190, PMID 22409430, PMID 18238778, PMID 16460752, PMID 24549054, PMID 7772607, PMID 14702039, PMID 17974005